AGORA2 Streptococcus mitis SK1080: Flavonoid, isoflavonoid, and polyphenol metabolism
Organism: Streptococcus mitis SK1080
16 reactions and 13 genes.

reaction | equation | compartment | EC | gene rule | PMID
AMZMT: S-Adenosyl-L-methionine:zymosterol C-methyltransferase | S-Adenosyl-L-methionine + zymosterol <-> S-Adenosyl-L-homocysteine + Fecosterol + H+ | cytosol | - | WP_000158631.1 or HMPREF9957_RS10130 | -
CARTNLMT: S-Adenosyl-L-methionine: Cycloartenol Methyltransferase | S-Adenosyl-L-methionine + Cycloartenol <-> 24-Methylenecycloartanol + S-Adenosyl-L-homocysteine + H+ | cytosol | - | WP_000158631.1 or HMPREF9957_RS10130 | -
HCCOAHCLT: hydroxycinnamoyl-CoA:anthocyanidin 3,5-diglucoside 5-O-glucoside-6-O-hydroxycinnamoyltransferase | Caffeoyl-CoA + Pelargonidin 3,5-di-beta-D-glucoside <-> CoA + H+ + Pelargonidin 3-glucoside 5-caffeoylglucoside | cytosol | - | HMPREF9957_RS10755 | -
HCCOAHCMLT: hydroxycinnamoyl-CoA:anthocyanidin 3,5-diglucoside 5-O-glucoside-6-O-hydroxycinnamoyltransferase | Caffeoyl-CoA + Delphinidin 3,5-diglucoside <-> CoA + Delphinidin 3-glucoside 5-caffoyl-glucoside + H+ | cytosol | - | HMPREF9957_RS10755 | -
HCCOAHCT: hydroxycinnamoyl-CoA:anthocyanidin 3,5-diglucoside 5-O-glucoside-6-O-hydroxycinnamoyltransferase | 4-coumaroyl-CoA(4-) + Pelargonidin 3,5-di-beta-D-glucoside <-> Pelargonidin 3-O-beta-D-glucoside 5-O-(6-coumaroyl-beta-D-glucoside) + CoA | cytosol | - | HMPREF9957_RS10755 | -
HCLCOAHCT: hydroxycinnamoyl-CoA:anthocyanidin 3,5-diglucoside 5-O-glucoside-6-O-hydroxycinnamoyltransferase | 4-coumaroyl-CoA(4-) + Delphinidin 3,5-diglucoside <-> Delphinidin 3-O-beta-D-glucoside 5-O-(6-coumaroyl-beta-D-glucoside) + CoA | cytosol | - | HMPREF9957_RS10755 | -
HCMLCOAHCLT: hydroxycinnamoyl-CoA:anthocyanidin 3,5-diglucoside 5-O-glucoside-6-O-hydroxycinnamoyltransferase | Caffeoyl-CoA + Cyanin <-> Cyanidin 3-glucoside 5-caffeoylglucoside + CoA + H+ | cytosol | - | HMPREF9957_RS10755 | -
HCMLCOAHCT: hydroxycinnamoyl-CoA:anthocyanidin 3,5-diglucoside 5-O-glucoside-6-O-hydroxycinnamoyltransferase | 4-coumaroyl-CoA(4-) + Cyanin <-> Cyanidin 3-O-beta-D-glucoside 5-O-(6-coumaroyl-beta-D-glucoside) + CoA | cytosol | - | HMPREF9957_RS10755 | -
MBFRLAAH: 4-Methylumbelliferyl-acetate acylhydrolase | 4-Methylumbelliferyl acetate + H2O <-> Acetate + H+ + Hymecromone | cytosol | - | WP_000290039.1 | -
MNDLTOR: (R)-mandelate:NAD+ 2-oxidoreductase | NAD+ + (R)-Mandelate <-> Benzoylformate + H+ + NADH | cytosol | - | WP_000542462.1 or HMPREF9957_RS05760 | -
RCTRNLOR: (R)-(+)-Citronellal:NAD+ Oxidoreductase | H2O + NAD+ + (R)-(+)-Citronellal <-> Citronellate + 2 H+ + NADH | cytosol | - | HMPREF9957_RS05760 or WP_000542462.1 | -
SCTRNLOR: (S)-(-)-Citronellal:NAD+ Oxidoreductase | H2O + NAD+ + (S)-3,7-Dimethyloct-6-enal <-> Citronellate + 2 H+ + NADH | cytosol | - | WP_000542462.1 or HMPREF9957_RS05760 | -
TMCOR: thiomorpholine-3-carboxylate:NADP+ 5,6-oxidoreductase | NADP+ + Thiomorpholine 3-carboxylate <-> 3,4-Dehydrothiomorpholine-3-carboxylate + H+ + NADPH | cytosol | - | WP_000039640.1 or WP_000915952.1 or WP_000673654.1 | -
TMRPNCOR: thiomorpholine-3-carboxylate:NAD+ 5,6-oxidoreductase | NAD+ + Thiomorpholine 3-carboxylate <-> 3,4-Dehydrothiomorpholine-3-carboxylate + H+ + NADH | cytosol | - | WP_000673654.1 or WP_000039640.1 or WP_000915952.1 | -
VXNTHNNI: violaxanthin-neoxanthin isomerase (epoxide-opening) | Violaxanthin <-> Neoxanthin | cytosol | - | HMPREF9957_RS06865 or WP_000780827.1 or WP_025170681.1 or WP_000241547.1 | -
VXTHNNXI: violaxanthin-neoxanthin isomerase (epoxide-opening) | 9-cis-Neoxanthin <-> 9-cis-Violaxanthin | cytosol | - | HMPREF9957_RS06865 or WP_000780827.1 or WP_025170681.1 or WP_000241547.1 | -

Genes: WP_000158631.1, HMPREF9957_RS10130, HMPREF9957_RS10755, WP_000290039.1, WP_000542462.1, HMPREF9957_RS05760, WP_000039640.1, WP_000915952.1, WP_000673654.1, HMPREF9957_RS06865, WP_000780827.1, WP_025170681.1, WP_000241547.1